iCTH725 (maranasgroup/iCTH669): Arginine and proline metabolism
Organism: an organism or community that the file does not name
23 reactions and 28 genes.
The model file names no subsystems; reactions are grouped by the subsystem or pathway that their identifiers have in BiGG, VMH, KEGG or MetaCyc, so a group may be only a fragment of its pathway.

reaction | equation | compartment | EC | gene rule | PMID
ACOTA: Acetylornithine transaminase | N Acetylornithine c + 2 Oxoglutarate c <=> 2 Acetamido 5 oxopentanoate c + L Glutamate c | cytosol | 2.6.1.11 | CLO1313_RS12990_CDS_1 | -
AGPR: N-acetyl-g-glutamyl-phosphate reductase | 2 Acetamido 5 oxopentanoate c + NADP_c + Phosphate_c <=> n acetylglutamyl phosphate c + H plus c + NADPH_c | cytosol | 1.2.1.38 | CLO1313_RS12975_CDS_1 | -
PRO1x: Proline oxidase  NAD | 1 Pyrroline 5 carboxylate c + 2 H plus c + NADH_c => NAD_c + L Proline c | cytosol | 1.5.1.2 | CLO1313_RS07825_CDS_1 | -
NABTNO: N4 AcetylaminobutanalNAD oxidoreductase | H2O_c + N4 Acetylaminobutanal c + NAD_c <=> 4 Acetamidobutanoate c + 2 H plus c + NADH_c | cytosol | 1.2.1.3 | CLO1313_RS14795_CDS_1 | -
P5CR: Pyrroline-5-carboxylate reductase | 1 Pyrroline 5 carboxylate c + 2 H plus c + NADPH_c => NADP_c + L Proline c | cytosol | 1.5.1.2 | CLO1313_RS07825_CDS_1 | -
OCBT: Ornithine carbamoyltransferase | Carbamoylphosphate_c + Ornithine_c <=> Citrulline_c + H plus c + Phosphate_c | cytosol | 2.1.3.3 | CLO1313_RS13005_CDS_1 | -
ARGSS: Argininosuccinate synthase | L Aspartate c + ATP_c + Citrulline_c <=> AMP_c + L Argininosuccinate c + 2 H plus c + PPi_c | cytosol | 6.3.4.5 | CLO1313_RS10405_CDS_1 | -
ARGSL: Argininosuccinate lyase | L Argininosuccinate c <=> L Arginine c + Fumarate_c | cytosol | 4.3.2.1 | CLO1313_RS10410_CDS_1 | -
G5SD: Glutamate-5-semialdehyde dehydrogenase | L Glutamyl 5 phosphate c + H plus c + NADPH_c => L Glutamate5 semialdehyde c + NADP_c + Phosphate_c | cytosol | 1.2.1.41 | CLO1313_RS09950_CDS_1 | -
G5SADs: L-glutamate 5-semialdehyde dehydratase (spontaneous) | L Glutamate5 semialdehyde c <=> 1 Pyrroline 5 carboxylate c + H2O_c + H plus c | cytosol | - | - | -
CBPS: Carbamoyl-phosphate synthase (glutamine-hydrolysing) | 2 ATP_c + CO2_c + L Glutamine c + 2 H2O_c => 2 ADP_c + Carbamoylphosphate_c + L Glutamate c + 3 H plus c + Phosphate_c | cytosol | 6.3.5.5 | CLO1313_RS13000_CDS_1 or CLO1313_RS12995_CDS_1 or CLO1313_RS06440_CDS_1 or CLO1313_RS06435_CDS_1 | -
GLU5K: Glutamate 5-kinase | ATP_c + L Glutamate c => ADP_c + L Glutamyl 5 phosphate c | cytosol | 2.7.2.11 | CLO1313_RS12350_CDS_1 | -
ACGS: N-acetylglutamate synthase | Acetyl CoA c + L Glutamate c => N Acetyl L glutamate c + CoA_c + H plus c | cytosol | 2.3.1.1 | CLO1313_RS10900_CDS_1 | -
ACGK: Acetylglutamate kinase | N Acetyl L glutamate c + ATP_c => n acetylglutamyl phosphate c + ADP_c | cytosol | 2.7.2.8 | CLO1313_RS12980_CDS_1 | -
ADMDC: Adenosylmethionine decarboxylase | S Adenosyl L methionine c + H plus c => S Adenosylmethioninamine c + CO2_c | cytosol | 4.1.1.50 | CLO1313_RS07620_CDS_1 | -
SPMS: Spermidine synthase | S Adenosylmethioninamine c + Putrescine_c => 5 Methylthioadenosine c + H plus c + Spermidine_c | cytosol | 2.5.1.16 | CLO1313_RS07720_CDS_1 | -
MTAP: 5  methylthioadenosine phosphorylase | 5 Methylthioadenosine c [cytosol] + Phosphate_c [cytosol] <=> methylthioribose 1 phosphate c [cytosol] + Adenine_e [extracellular space] | several | 2.4.2.28 | CLO1313_RS08105_CDS_1 | -
MTRI: 5-methylthioribose-1-phosphate isomerase | methylthioribose 1 phosphate c <=> methylthioribulose 1 phosphate c | cytosol | 5.3.1.23 | CLO1313_RS08110_CDS_1 | -
ORNDC: Ornithine Decarboxylase | H plus c + Ornithine_c => CO2_c + Putrescine_c | cytosol | 4.1.1.17 | GenBank_Orn/Lys/Arg_decarboxylase_major_region_1918 or GenBank_Orn/Lys/Arg_decarboxylase_major_region_2108 | -
APCS: Aminopropylcadaverine synthase | Cadaverine_c + S Adenosylmethioninamine c => 5 Methylthioadenosine c + H plus c + N-3-aminopropyl-1,5-diaminopentane | cytosol | 2.5.1.16 | CLO1313_RS07720_CDS_1 | -
EHGLAT: L erythro 4 Hydroxyglutamate2 oxoglutarate aminotransferase | 4 Hydroxy L glutamate c + 2 Oxoglutarate c <=> 4 Hydroxy 2 oxoglutarate c + L Glutamate c | cytosol | 2.6.1.1, 2.6.1.23 | CLO1313_RS07420_CDS_1 or CLO1313_RS09395_CDS_1 or CLO1313_RS01930_CDS_1 or CLO1313_RS08370_CDS_1 | -
HOGL: D-4-Hydroxy-2-oxoglutarate glyoxylate-lyase | 4 Hydroxy 2 oxoglutarate c <=> Glyoxalate_c + Pyruvate_c | cytosol | 4.1.1.3, 4.1.2.14, 4.1.3.16 | CLO1313_RS07685_CDS_1 or CLO1313_RS08660_CDS_1 | -
AGMT: Agmatinase | Agmatine_c + H2O_c => Putrescine_c + Urea_c | cytosol | 3.5.3.11 | CLO1313_RS07715_CDS_1 | -

Genes: CLO1313_RS12350_CDS_1, CLO1313_RS10900_CDS_1, CLO1313_RS07685_CDS_1, CLO1313_RS08660_CDS_1, CLO1313_RS13000_CDS_1, CLO1313_RS12995_CDS_1, CLO1313_RS06440_CDS_1, CLO1313_RS06435_CDS_1, CLO1313_RS10410_CDS_1, CLO1313_RS07715_CDS_1, CLO1313_RS07825_CDS_1, CLO1313_RS13005_CDS_1, CLO1313_RS08105_CDS_1, CLO1313_RS07720_CDS_1, CLO1313_RS10405_CDS_1, CLO1313_RS12990_CDS_1, CLO1313_RS12980_CDS_1, CLO1313_RS09950_CDS_1, CLO1313_RS12975_CDS_1, CLO1313_RS08110_CDS_1, CLO1313_RS14795_CDS_1, CLO1313_RS07420_CDS_1, CLO1313_RS09395_CDS_1, CLO1313_RS01930_CDS_1, CLO1313_RS08370_CDS_1, CLO1313_RS07620_CDS_1, GenBank_Orn/Lys/Arg_decarboxylase_major_region_1918, GenBank_Orn/Lys/Arg_decarboxylase_major_region_2108